SRR9222050.asm1 (Gibbons-Lab/2021_microbiome_course_data): Alanine and Aspartate Metabolism
Organism: an organism or community that the file does not name
6 reactions and 7 genes.
The model file names no subsystems; reactions are grouped by the subsystem or pathway that their identifiers have in BiGG, VMH, KEGG or MetaCyc, so a group may be only a fragment of its pathway.

1. Alanine racemase (ALAR), EC 5.1.1.1
   L-Alanine ⇌ D-Alanine  (cytosol)
   Genes: k141_26_56 or k141_27_5

2. L-alanine transaminase (ALATA_L), EC 2.6.1.2
   2-Oxoglutarate + L-Alanine ⇌ L-Glutamate + Pyruvate  (cytosol)
   Genes: k141_27_10 or k141_34_59 or k141_38_8

3. Aspartate transaminase (ASPTA), EC 2.6.1.1
   2-Oxoglutarate + L-Aspartate ⇌ L-Glutamate + Oxaloacetate  (cytosol)
   Genes: k141_27_10 or k141_34_59 or k141_38_8

4. L-asparaginase (ASNNpp), EC 3.5.1.1, 3.5.1.38, 3.5.5.4
   L-Asparagine + H2O → L-Aspartate + Ammonium  (periplasm)
   Genes: k141_27_7

5. L-asparaginase (ASNN), EC 3.5.1.1, 3.5.1.38, 3.5.5.4
   L-Asparagine + H2O → L-Aspartate + Ammonium  (cytosol)
   Genes: k141_27_7

6. Asparagine synthetase (ASNS2), EC 6.3.1.1, 6.3.5.4
   L-Aspartate + ATP + Ammonium → AMP + L-Asparagine + H+ + Diphosphate  (cytosol)
   Genes: k141_26_29 or k141_27_7

Genes: k141_26_56, k141_27_5, k141_27_10, k141_34_59, k141_38_8, k141_27_7, k141_26_29